Pathway: Metabolic pathways - Limosilactobacillus reuteri I5007 (part 2 of 4)
KEGG pathway lrt01100
Organism: Limosilactobacillus reuteri I5007 (Prokaryotes > Bacteria > Bacilli > Limosilactobacillus)
The steps and any description are KEGG's general ones. This genome's genes are matched to them by orthology.

C1-unit interconversion, prokaryotes (module M00140, complete in this genome):
1. Tetrahydrofolate <=> 5,10-Methylenetetrahydrofolate. 5,10-Methylenetetrahydrofolate + Glycine + H2O <=> Tetrahydrofolate + L-Serine (R00945, EC 2.1.2.1). Catalysed by glycine hydroxymethyltransferase: glyA (LRI_1463).
2. 5,10-Methylenetetrahydrofolate <=> 5,10-Methenyltetrahydrofolate. 5,10-Methylenetetrahydrofolate + NADP+ <=> 5,10-Methenyltetrahydrofolate + NADPH (R01220, EC 1.5.1.5). Catalysed by methylenetetrahydrofolate dehydrogenase (NADP+) / methenyltetrahydrofolate cyclohydrolase: LRI_0788.
3. 5,10-Methenyltetrahydrofolate <=> 10-Formyltetrahydrofolate. 5,10-Methenyltetrahydrofolate + H2O <=> 10-Formyltetrahydrofolate + H+ (R01655, EC 3.5.4.9). Catalysed by methylenetetrahydrofolate dehydrogenase (NADP+) / methenyltetrahydrofolate cyclohydrolase: LRI_0788.
4. 10-Formyltetrahydrofolate <=> Tetrahydrofolate. Tetrahydrofolate + Formate + ATP <=> ADP + Orthophosphate + 10-Formyltetrahydrofolate (R00943, EC 6.3.4.3). Catalysed by formate--tetrahydrofolate ligase: LRI_1826.

Galactose degradation, Leloir pathway, galactose => alpha-D-glucose-1P (module M00632, complete in this genome):
1. D-Galactose <=> alpha-D-Galactose (R10619, EC 5.1.3.3). Catalysed by aldose 1-epimerase: LRI_0424.
2. alpha-D-Galactose <=> alpha-D-Galactose 1-phosphate. ATP + alpha-D-Galactose <=> ADP + alpha-D-Galactose 1-phosphate (R01092, EC 2.7.1.6). Catalysed by galactokinase: LRI_0268.
3. alpha-D-Galactose 1-phosphate + UDP-glucose <=> UDP-alpha-D-galactose + D-Glucose 1-phosphate. UDP-glucose + alpha-D-Galactose 1-phosphate <=> D-Glucose 1-phosphate + UDP-alpha-D-galactose (R00955, EC 2.7.7.12). Catalysed by UDPglucose--hexose-1-phosphate uridylyltransferase: LRI_0269.
4. UDP-alpha-D-galactose <=> UDP-glucose. UDP-glucose <=> UDP-alpha-D-galactose (R00291, EC 5.1.3.2). Catalysed by UDP-glucose 4-epimerase: LRI_0877, LRI_1599.

Fatty acid biosynthesis, initiation (module M00082, complete in this genome):
1. Acetyl-CoA <=> Malonyl-CoA. ATP + Acetyl-CoA + HCO3- <=> ADP + Orthophosphate + Malonyl-CoA (R00742, EC 6.4.1.2). Catalysed by acetyl-CoA carboxylase, biotin carboxylase subunit: LRI_0985; acetyl-CoA carboxylase carboxyl transferase subunit alpha: LRI_0987; acetyl-CoA carboxylase carboxyl transferase subunit beta: LRI_0986; acetyl-CoA carboxylase biotin carboxyl carrier protein: LRI_0983.
2. Malonyl-CoA <=> Malonyl-[acyl-carrier protein]. Malonyl-CoA + Acyl-carrier protein <=> CoA + Malonyl-[acyl-carrier protein] (R01626, EC 2.3.1.39). Catalysed by [acyl-carrier-protein] S-malonyltransferase: LRI_0980.
3. From the substrate of step 1: Acetyl-CoA <=> Acetyl-[acyl-carrier protein]. Reaction R01624. No gene is listed for this step.
4. Acetyl-[acyl-carrier protein] + Malonyl-[acyl-carrier protein] <=> Acetoacetyl-[acp]. Reaction R04355 (LRI_0982), as in step 1 of module M00083.
  Alternative to steps 3-4: Acetyl-CoA + Malonyl-[acyl-carrier protein] <=> Acetoacetyl-[acp]. Acetyl-CoA + Malonyl-[acyl-carrier protein] <=> Acetoacetyl-[acp] + CoA + CO2 (R10707, EC 2.3.1.180). Catalysed by 3-oxoacyl-[acyl-carrier-protein] synthase III: LRI_0978.

dTDP-L-Rha biosynthesis, Glc-1P => dTDP-L-Rha (module M00793, complete in this genome):
1. D-Glucose 1-phosphate <=> dTDP-glucose. dTTP + D-Glucose 1-phosphate <=> Diphosphate + dTDP-glucose (R02328, EC 2.7.7.24). Catalysed by glucose-1-phosphate thymidylyltransferase: LRI_0624.
2. dTDP-glucose <=> dTDP-4-oxo-6-deoxy-D-glucose. dTDP-glucose <=> dTDP-4-oxo-6-deoxy-D-glucose + H2O (R06513, EC 4.2.1.46). Catalysed by dTDP-glucose 4,6-dehydratase: LRI_0626, LRI_0890.
3. dTDP-4-oxo-6-deoxy-D-glucose <=> dTDP-4-dehydro-beta-L-rhamnose (R06514, EC 5.1.3.13). Catalysed by dTDP-4-dehydrorhamnose 3,5-epimerase: LRI_0625.
4. dTDP-4-dehydro-beta-L-rhamnose <=> dTDP-L-rhamnose. dTDP-L-rhamnose + NADP+ <=> dTDP-4-dehydro-beta-L-rhamnose + NADPH + H+ (R02777, EC 1.1.1.133). Catalysed by dTDP-4-dehydrorhamnose reductase: LRI_0627.

Thiamine salvage pathway, HMP/HET => TMP (module M00899, complete in this genome):
1. 5-(2-Hydroxyethyl)-4-methylthiazole <=> 4-Methyl-5-(2-phosphooxyethyl)thiazole. ATP + 5-(2-Hydroxyethyl)-4-methylthiazole <=> ADP + 4-Methyl-5-(2-phosphooxyethyl)thiazole (R04448, EC 2.7.1.50). Catalysed by hydroxyethylthiazole kinase: LRI_0939.
2. New starting compound: 4-Amino-5-hydroxymethyl-2-methylpyrimidine <=> 4-Amino-2-methyl-5-(phosphooxymethyl)pyrimidine. ATP + 4-Amino-5-hydroxymethyl-2-methylpyrimidine <=> ADP + 4-Amino-2-methyl-5-(phosphooxymethyl)pyrimidine (R03471, EC 2.7.1.49). Catalysed by hydroxymethylpyrimidine/phosphomethylpyrimidine kinase: LRI_0695, LRI_0938.
3. 4-Amino-2-methyl-5-(phosphooxymethyl)pyrimidine <=> 4-Amino-5-hydroxymethyl-2-methylpyrimidine diphosphate. ATP + 4-Amino-2-methyl-5-(phosphooxymethyl)pyrimidine <=> ADP + 4-Amino-5-hydroxymethyl-2-methylpyrimidine diphosphate (R04509, EC 2.7.4.7). Catalysed by hydroxymethylpyrimidine/phosphomethylpyrimidine kinase: LRI_0695, LRI_0938.
4. 4-Amino-5-hydroxymethyl-2-methylpyrimidine diphosphate + 4-Methyl-5-(2-phosphooxyethyl)thiazole <=> Thiamin monophosphate. 4-Amino-5-hydroxymethyl-2-methylpyrimidine diphosphate + 4-Methyl-5-(2-phosphooxyethyl)thiazole <=> Diphosphate + Thiamin monophosphate (R03223, EC 2.5.1.3). Catalysed by thiamine-phosphate pyrophosphorylase: LRI_0937.

C10-C20 isoprenoid biosynthesis, bacteria (module M00364, complete in this genome):
1. Dimethylallyl diphosphate + Isopentenyl diphosphate <=> Geranyl diphosphate. Dimethylallyl diphosphate + Isopentenyl diphosphate <=> Diphosphate + Geranyl diphosphate (R01658, EC 2.5.1.1). Catalysed by geranylgeranyl diphosphate synthase, type II: LRI_0791.
2. Geranyl diphosphate + Isopentenyl diphosphate <=> trans,trans-Farnesyl diphosphate. Geranyl diphosphate + Isopentenyl diphosphate <=> Diphosphate + trans,trans-Farnesyl diphosphate (R02003, EC 2.5.1.10). Catalysed by geranylgeranyl diphosphate synthase, type II: LRI_0791.
3. trans,trans-Farnesyl diphosphate + Isopentenyl diphosphate <=> Geranylgeranyl diphosphate. trans,trans-Farnesyl diphosphate + Isopentenyl diphosphate <=> Diphosphate + Geranylgeranyl diphosphate (R02061, EC 2.5.1.29). Catalysed by geranylgeranyl diphosphate synthase, type II: LRI_0791.

UDP-Glc biosynthesis, Glc => UDP-Glc (module M00549, complete in this genome):
1. alpha-D-Glucose <=> alpha-D-Glucose 6-phosphate. ATP + alpha-D-Glucose <=> ADP + alpha-D-Glucose 6-phosphate (R01786, EC 2.7.1.2). Catalysed by glucokinase: LRI_0764.
2. alpha-D-Glucose 6-phosphate <=> D-Glucose 1-phosphate. D-Glucose 1-phosphate <=> alpha-D-Glucose 6-phosphate (R00959, EC 5.4.2.2). Catalysed by phosphoglucomutase: LRI_1560.
3. D-Glucose 1-phosphate <=> UDP-glucose. UTP + D-Glucose 1-phosphate <=> Diphosphate + UDP-glucose (R00289, EC 2.7.7.9). Catalysed by UTP--glucose-1-phosphate uridylyltransferase: LRI_1568.

Arginine biosynthesis, ornithine => arginine (module M00844, complete in this genome):
1. Carbamoyl phosphate + L-Ornithine <=> L-Citrulline. Carbamoyl phosphate + L-Ornithine <=> Orthophosphate + L-Citrulline (R01398, EC 2.1.3.3). Catalysed by ornithine carbamoyltransferase: LRI_1488.
2. L-Citrulline + L-Aspartate <=> N-(L-Arginino)succinate. ATP + L-Citrulline + L-Aspartate <=> AMP + Diphosphate + N-(L-Arginino)succinate (R01954, EC 6.3.4.5). Catalysed by argininosuccinate synthase: LRI_1177.
3. N-(L-Arginino)succinate <=> L-Arginine + Fumarate. N-(L-Arginino)succinate <=> Fumarate + L-Arginine (R01086, EC 4.3.2.1). Catalysed by argininosuccinate lyase: LRI_1176.

Cysteine biosynthesis, serine => cysteine (module M00021, complete in this genome):
1. L-Serine <=> O-Acetyl-L-serine. L-Serine + Acetyl-CoA <=> O-Acetyl-L-serine + CoA (R00586, EC 2.3.1.30). Catalysed by serine O-acetyltransferase: LRI_0252.
2. O-Acetyl-L-serine + Hydrogen sulfide <=> L-Cysteine. O-Acetyl-L-serine + Hydrogen sulfide <=> L-Cysteine + Acetate (R00897, EC 2.5.1.47). Catalysed by cysteine synthase: LRI_0408.

Phosphate acetyltransferase-acetate kinase pathway, acetyl-CoA => acetate (module M00579, complete in this genome):
1. Acetyl-CoA <=> Acetyl phosphate. Acetyl-CoA + Orthophosphate <=> CoA + Acetyl phosphate (R00230, EC 2.3.1.8). Catalysed by phosphate acetyltransferase: eutD (LRI_1534).
2. Acetyl phosphate <=> Acetate. ATP + Acetate <=> ADP + Acetyl phosphate (R00315, EC 2.7.2.1). Catalysed by acetate kinase: LRI_1356.

Tetrahydrofolate biosynthesis, GTP => THF (module M00126, partly present):
1. GTP <=> Formamidopyrimidine nucleoside triphosphate. GTP + H2O <=> Formamidopyrimidine nucleoside triphosphate (R00428, EC 3.5.4.16). Catalysed by GTP cyclohydrolase IA: folE (LRI_0688).
2. Formamidopyrimidine nucleoside triphosphate <=> 2,5-Diaminopyrimidine nucleoside triphosphate. Formamidopyrimidine nucleoside triphosphate + H2O <=> 2,5-Diaminopyrimidine nucleoside triphosphate + Formate (R05046, EC 3.5.4.16). Catalysed by GTP cyclohydrolase IA: folE.
3. 2,5-Diaminopyrimidine nucleoside triphosphate <=> 2,5-Diamino-6-(5'-triphosphoryl-3',4'-trihydroxy-2'-oxopentyl)-amino-4-oxopyrimidine (R05048, EC 3.5.4.16). Catalysed by GTP cyclohydrolase IA: folE.
4. 2,5-Diamino-6-(5'-triphosphoryl-3',4'-trihydroxy-2'-oxopentyl)-amino-4-oxopyrimidine <=> 7,8-Dihydroneopterin 3'-triphosphate. 7,8-Dihydroneopterin 3'-triphosphate + H2O <=> 2,5-Diamino-6-(5'-triphosphoryl-3',4'-trihydroxy-2'-oxopentyl)-amino-4-oxopyrimidine (R04639, EC 3.5.4.16). Catalysed by GTP cyclohydrolase IA: folE.
5. 7,8-Dihydroneopterin 3'-triphosphate <=> Dihydroneopterin phosphate. Reaction R04638. No gene is listed for this step.
6. Dihydroneopterin phosphate <=> 7,8-Dihydroneopterin. Reaction R04621. No gene is listed for this step.
7. 7,8-Dihydroneopterin <=> 6-(Hydroxymethyl)-7,8-dihydropterin. 7,8-Dihydroneopterin <=> Glycolaldehyde + 6-(Hydroxymethyl)-7,8-dihydropterin (R03504, EC 4.1.2.25). Catalysed by 7,8-dihydroneopterin aldolase/epimerase/oxygenase: LRI_0686.
8. 6-(Hydroxymethyl)-7,8-dihydropterin <=> 6-Hydroxymethyl-7,8-dihydropterin diphosphate. ATP + 6-(Hydroxymethyl)-7,8-dihydropterin <=> AMP + 6-Hydroxymethyl-7,8-dihydropterin diphosphate (R03503, EC 2.7.6.3). Catalysed by 2-amino-4-hydroxy-6-hydroxymethyldihydropteridine diphosphokinase: LRI_0687.
9. From the product of step 7: 6-(Hydroxymethyl)-7,8-dihydropterin <=> Dihydropteroate. 6-(Hydroxymethyl)-7,8-dihydropterin + 4-Aminobenzoate <=> Dihydropteroate + H2O (R03066, EC 2.5.1.15). Catalysed by dihydropteroate synthase: LRI_0691.
10. From the product of step 8: 6-Hydroxymethyl-7,8-dihydropterin diphosphate <=> Dihydropteroate. 6-Hydroxymethyl-7,8-dihydropterin diphosphate + 4-Aminobenzoate <=> Diphosphate + Dihydropteroate (R03067, EC 2.5.1.15). Catalysed by dihydropteroate synthase: LRI_0691.
11. Dihydropteroate <=> Dihydrofolate. ATP + Dihydropteroate + L-Glutamate <=> ADP + Orthophosphate + Dihydrofolate (R02237, EC 6.3.2.12, 6.3.2.17). Catalysed by dihydrofolate synthase / folylpolyglutamate synthase: LRI_0689, LRI_1407.
12. Dihydrofolate <=> Tetrahydrofolate. Tetrahydrofolate + NAD+ <=> Dihydrofolate + NADH + H+ (R00936, EC 1.5.1.3). Catalysed by dihydrofolate reductase: LRI_1139. Alternatively: Tetrahydrofolate + NADP+ <=> Dihydrofolate + NADPH + H+ (R00939, EC 1.5.1.3). Catalysed by dihydrofolate reductase: LRI_1139.

Pentose phosphate pathway (Pentose phosphate cycle) (module M00004, partly present):
1. beta-D-Glucose 6-phosphate <=> D-Glucono-1,5-lactone 6-phosphate. Reaction R02736 (LRI_0284), as in step 1 of module M00006. Alternatively: Reaction R10907 (LRI_0284), as in step 1 of module M00006.
2. D-Glucono-1,5-lactone 6-phosphate <=> 6-Phospho-D-gluconate. Reaction R02035 (LRI_1333), as in step 2 of module M00006.
3. 6-Phospho-D-gluconate <=> D-Ribulose 5-phosphate. Reaction R01528 (LRI_0283), as in step 3 of module M00006. Alternatively: Reaction R10221 (LRI_0283), as in step 3 of module M00006.
4. D-Ribulose 5-phosphate <=> D-Xylulose 5-phosphate (R01529, EC 5.1.3.1). Catalysed by ribulose-phosphate 3-epimerase: LRI_0805.
5. From the product of step 3: D-Ribulose 5-phosphate <=> D-Ribose 5-phosphate. D-Ribose 5-phosphate <=> D-Ribulose 5-phosphate (R01056, EC 5.3.1.6). Catalysed by ribose 5-phosphate isomerase A: LRI_1641.
6. D-Ribose 5-phosphate + D-Xylulose 5-phosphate <=> Sedoheptulose 7-phosphate + D-Glyceraldehyde 3-phosphate. Reaction R01641. No gene is listed for this step.
7. Sedoheptulose 7-phosphate + D-Glyceraldehyde 3-phosphate <=> D-Erythrose 4-phosphate + D-Fructose 6-phosphate. Reaction R08575. No gene is listed for this step.
8. D-Erythrose 4-phosphate + D-Xylulose 5-phosphate <=> D-Fructose 6-phosphate + D-Glyceraldehyde 3-phosphate. Reaction R01067. No gene is listed for this step.
9. D-Fructose 6-phosphate <=> alpha-D-Glucose 6-phosphate. alpha-D-Glucose 6-phosphate <=> D-Fructose 6-phosphate (R13199, EC 5.3.1.9). Catalysed by glucose-6-phosphate isomerase: pgi (LRI_1494).
10. alpha-D-Glucose 6-phosphate <=> beta-D-Glucose 6-phosphate (R02739, EC 5.3.1.9). Catalysed by glucose-6-phosphate isomerase: pgi.

Pimeloyl-ACP biosynthesis, BioC-BioH pathway, malonyl-ACP => pimeloyl-ACP (module M00572, partly present):
1. Malonyl-[acyl-carrier protein] <=> Malonyl-[acp] methyl ester. Reaction R09543. No gene is listed for this step.
2. Malonyl-[acp] methyl ester <=> 3-Ketoglutaryl-[acp] methyl ester. Malonyl-[acp] methyl ester + Malonyl-[acyl-carrier protein] <=> 3-Ketoglutaryl-[acp] methyl ester + CO2 + Acyl-carrier protein (R10115, EC 2.3.1.179). Catalysed by 3-oxoacyl-[acyl-carrier-protein] synthase II: LRI_0982.
3. 3-Ketoglutaryl-[acp] methyl ester <=> 3-Hydroxyglutaryl-[acp] methyl ester. 3-Ketoglutaryl-[acp] methyl ester + NADPH + H+ <=> 3-Hydroxyglutaryl-[acp] methyl ester + NADP+ (R10116, EC 1.1.1.100). Catalysed by 3-oxoacyl-[acyl-carrier protein] reductase: LRI_0981.
4. 3-Hydroxyglutaryl-[acp] methyl ester <=> Enoylglutaryl-[acp] methyl ester. 3-Hydroxyglutaryl-[acp] methyl ester <=> Enoylglutaryl-[acp] methyl ester + H2O (R10117, EC 4.2.1.59). Catalysed by 3-hydroxyacyl-[acyl-carrier-protein] dehydratase: LRI_0976, fabZ.
5. Enoylglutaryl-[acp] methyl ester <=> Glutaryl-[acp] methyl ester. Enoylglutaryl-[acp] methyl ester + NADPH + H+ <=> Glutaryl-[acp] methyl ester + NADP+ (R10118, EC 1.3.1.10). Catalysed by enoyl-[acyl-carrier protein] reductase I: LRI_0988.
6. Glutaryl-[acp] methyl ester <=> 3-Ketopimeloyl-[acp] methyl ester. Glutaryl-[acp] methyl ester + Malonyl-[acyl-carrier protein] <=> 3-Ketopimeloyl-[acp] methyl ester + CO2 + Acyl-carrier protein (R10119, EC 2.3.1.179). Catalysed by 3-oxoacyl-[acyl-carrier-protein] synthase II: LRI_0982.
7. 3-Ketopimeloyl-[acp] methyl ester <=> 3-Hydroxypimeloyl-[acp] methyl ester. 3-Ketopimeloyl-[acp] methyl ester + NADPH + H+ <=> 3-Hydroxypimeloyl-[acp] methyl ester + NADP+ (R10120, EC 1.1.1.100). Catalysed by 3-oxoacyl-[acyl-carrier protein] reductase: LRI_0981.
8. 3-Hydroxypimeloyl-[acp] methyl ester <=> Enoylpimeloyl-[acp] methyl ester. 3-Hydroxypimeloyl-[acp] methyl ester <=> Enoylpimeloyl-[acp] methyl ester + H2O (R10121, EC 4.2.1.59). Catalysed by 3-hydroxyacyl-[acyl-carrier-protein] dehydratase: LRI_0976, fabZ.
9. Enoylpimeloyl-[acp] methyl ester <=> Pimeloyl-[acyl-carrier protein] methyl ester. Enoylpimeloyl-[acp] methyl ester + NADPH + H+ <=> Pimeloyl-[acyl-carrier protein] methyl ester + NADP+ (R10122, EC 1.3.1.10). Catalysed by enoyl-[acyl-carrier protein] reductase I: LRI_0988.
10. Pimeloyl-[acyl-carrier protein] methyl ester <=> Pimeloyl-[acyl-carrier protein]. Reaction R09725. No gene is listed for this step.

Reductive pentose phosphate cycle (Calvin cycle) (module M00165, partly present):
1. CO2 + D-Ribulose 1,5-bisphosphate <=> 3-Phospho-D-glycerate. Reaction R00024. No gene is listed for this step.
2. 3-Phospho-D-glycerate <=> 3-Phospho-D-glyceroyl phosphate. Reaction R01512 (LRI_1546), as in step 3 of module M00002.
3. 3-Phospho-D-glyceroyl phosphate <=> D-Glyceraldehyde 3-phosphate. Reaction R01061 (LRI_1547), as in step 2 of module M00002.
4. D-Glyceraldehyde 3-phosphate <=> Glycerone phosphate. Reaction R01015 (LRI_1545, LRI_1720, LRI_1791), as in step 1 of module M00002.
5. D-Glyceraldehyde 3-phosphate + Glycerone phosphate <=> D-Fructose 1,6-bisphosphate. D-Fructose 1,6-bisphosphate <=> Glycerone phosphate + D-Glyceraldehyde 3-phosphate (R01068, EC 4.1.2.13). Catalysed by fructose-bisphosphate aldolase, class II: LRI_1719.
6. D-Fructose 1,6-bisphosphate <=> D-Fructose 6-phosphate. Reaction R00762. No gene is listed for this step.
7. D-Fructose 6-phosphate + D-Glyceraldehyde 3-phosphate <=> D-Erythrose 4-phosphate + D-Xylulose 5-phosphate. Reaction R01067. No gene is listed for this step.
8. D-Erythrose 4-phosphate + Glycerone phosphate <=> Sedoheptulose 1,7-bisphosphate. Sedoheptulose 1,7-bisphosphate <=> Glycerone phosphate + D-Erythrose 4-phosphate (R01829, EC 4.1.2.13). Catalysed by fructose-bisphosphate aldolase, class II: LRI_1719.
9. From the product of step 7: D-Erythrose 4-phosphate + D-Fructose 6-phosphate <=> Sedoheptulose 7-phosphate + D-Glyceraldehyde 3-phosphate. Reaction R08575. No gene is listed for this step.
10. From the product of step 8: Sedoheptulose 1,7-bisphosphate <=> Sedoheptulose 7-phosphate. Reaction R01845. No gene is listed for this step.
11. Sedoheptulose 7-phosphate + D-Glyceraldehyde 3-phosphate <=> D-Ribose 5-phosphate + D-Xylulose 5-phosphate. Reaction R01641. No gene is listed for this step.
12. D-Ribose 5-phosphate <=> D-Ribulose 5-phosphate. Reaction R01056 (LRI_1641), as in step 5 of module M00004.
13. From the product of step 11: D-Xylulose 5-phosphate <=> D-Ribulose 5-phosphate. Reaction R01529 (LRI_0805), as in step 4 of module M00004.
14. D-Ribulose 5-phosphate <=> D-Ribulose 1,5-bisphosphate. Reaction R01523. No gene is listed for this step.

De novo pyrimidine biosynthesis, glutamine (+ PRPP) => UMP (module M00051, partly present):
1. L-Glutamine <=> Carbamoyl phosphate. 2 ATP + L-Glutamine + HCO3- + H2O <=> 2 ADP + Orthophosphate + L-Glutamate + Carbamoyl phosphate (R00575, EC 6.3.5.5). Catalysed by carbamoyl-phosphate synthase large subunit: carB (LRI_0093), LRI_1036; carbamoyl-phosphate synthase small subunit: LRI_0094, LRI_1037.
2. Carbamoyl phosphate <=> N-Carbamoyl-L-aspartate. Carbamoyl phosphate + L-Aspartate <=> Orthophosphate + N-Carbamoyl-L-aspartate (R01397, EC 2.1.3.2). Catalysed by aspartate carbamoyltransferase catalytic subunit: pyrB (LRI_1835).
3. N-Carbamoyl-L-aspartate <=> (S)-Dihydroorotate. (S)-Dihydroorotate + H2O <=> N-Carbamoyl-L-aspartate (R01993, EC 3.5.2.3). Catalysed by dihydroorotase: LRI_1834.
4. (S)-Dihydroorotate <=> Orotate. (S)-Dihydroorotate + NAD+ <=> Orotate + H+ + NADH (R01869, EC 1.3.1.14). Catalysed by dihydroorotate dehydrogenase (NAD+) catalytic subunit: LRI_1833.
5. Orotate + 5-Phospho-alpha-D-ribose 1-diphosphate <=> Orotidine 5'-phosphate. Orotidine 5'-phosphate + Diphosphate <=> Orotate + 5-Phospho-alpha-D-ribose 1-diphosphate (R01870, EC 2.4.2.10). Catalysed by orotate phosphoribosyltransferase: LRI_1831.
6. Orotidine 5'-phosphate <=> UMP. Orotidine 5'-phosphate <=> UMP + CO2 (R00965, EC 4.1.1.23). Catalysed by orotidine-5'-phosphate decarboxylase: LRI_1832.

C5 isoprenoid biosynthesis, mevalonate pathway (module M00095, partly present):
1. Acetyl-CoA <=> Acetoacetyl-CoA. 2 Acetyl-CoA <=> CoA + Acetoacetyl-CoA (R00238, EC 2.3.1.9). Catalysed by acetyl-CoA C-acetyltransferase: LRI_0061.
2. Acetoacetyl-CoA + Acetyl-CoA <=> (S)-3-Hydroxy-3-methylglutaryl-CoA. (S)-3-Hydroxy-3-methylglutaryl-CoA + CoA <=> Acetyl-CoA + H2O + Acetoacetyl-CoA (R01978, EC 2.3.3.10). Catalysed by hydroxymethylglutaryl-CoA synthase: LRI_1231.
3. (S)-3-Hydroxy-3-methylglutaryl-CoA <=> (R)-Mevalonate. Reaction R02082. No gene is listed for this step.
4. (R)-Mevalonate <=> (R)-5-Phosphomevalonate. ATP + (R)-Mevalonate <=> ADP + (R)-5-Phosphomevalonate (R02245, EC 2.7.1.36). Catalysed by mevalonate kinase: LRI_1054.
5. (R)-5-Phosphomevalonate <=> (R)-5-Diphosphomevalonate. ATP + (R)-5-Phosphomevalonate <=> ADP + (R)-5-Diphosphomevalonate (R03245, EC 2.7.4.2). Catalysed by phosphomevalonate kinase: LRI_1056.
6. (R)-5-Diphosphomevalonate <=> Isopentenyl diphosphate. ATP + (R)-5-Diphosphomevalonate <=> ADP + Orthophosphate + Isopentenyl diphosphate + CO2 (R01121, EC 4.1.1.33). Catalysed by diphosphomevalonate decarboxylase: LRI_1055.
7. Isopentenyl diphosphate <=> Dimethylallyl diphosphate (R01123, EC 5.3.3.2). Catalysed by isopentenyl-diphosphate Delta-isomerase: LRI_1057.

Menaquinone biosynthesis, chorismate (+ polyprenyl-PP) => menaquinol (module M00116, partly present):
1. Chorismate <=> Isochorismate. Reaction R01717. No gene is listed for this step.
2. Isochorismate <=> 2-Succinyl-5-enolpyruvyl-6-hydroxy-3-cyclohexene-1-carboxylate. Reaction R08165. No gene is listed for this step.
3. 2-Succinyl-5-enolpyruvyl-6-hydroxy-3-cyclohexene-1-carboxylate <=> (1R,6R)-6-Hydroxy-2-succinylcyclohexa-2,4-diene-1-carboxylate. Reaction R08166. No gene is listed for this step.
4. (1R,6R)-6-Hydroxy-2-succinylcyclohexa-2,4-diene-1-carboxylate <=> 2-Succinylbenzoate. Reaction R04031. No gene is listed for this step.
5. 2-Succinylbenzoate <=> 2-Succinylbenzoyl-CoA. ATP + 2-Succinylbenzoate + CoA <=> AMP + Diphosphate + 2-Succinylbenzoyl-CoA (R04030, EC 6.2.1.26). Catalysed by o-succinylbenzoate---CoA ligase: LRI_1082.
6. 2-Succinylbenzoyl-CoA <=> 1,4-Dihydroxy-2-naphthoyl-CoA. 2-Succinylbenzoyl-CoA <=> 1,4-Dihydroxy-2-naphthoyl-CoA + H2O (R07263, EC 4.1.3.36). Catalysed by naphthoate synthase: LRI_1083.
7. 1,4-Dihydroxy-2-naphthoyl-CoA <=> 1,4-Dihydroxy-2-naphthoate. 1,4-Dihydroxy-2-naphthoyl-CoA + H2O <=> 1,4-Dihydroxy-2-naphthoate + CoA (R07262, EC 3.1.2.28). Catalysed by 1,4-dihydroxy-2-naphthoyl-CoA hydrolase: LRI_1084.
8. 1,4-Dihydroxy-2-naphthoate + all-trans-Polyprenyl diphosphate <=> Demethylmenaquinol. all-trans-Polyprenyl diphosphate + 1,4-Dihydroxy-2-naphthoate <=> Demethylmenaquinol + Diphosphate + CO2 (R10757, EC 2.5.1.74). Catalysed by 1,4-dihydroxy-2-naphthoate polyprenyltransferase: LRI_0831.
9. Demethylmenaquinol <=> Menaquinol. Demethylmenaquinol + S-Adenosyl-L-methionine <=> Menaquinol + S-Adenosyl-L-homocysteine (R09736, EC 2.1.1.163). Catalysed by demethylmenaquinone methyltransferase / 2-methoxy-6-polyprenyl-1,4-benzoquinol methylase: LRI_0405, ubiE (LRI_0832).

Cysteine biosynthesis, methionine => cysteine (module M00609, partly present):
1. L-Methionine <=> S-Adenosyl-L-methionine. Orthophosphate + Diphosphate + S-Adenosyl-L-methionine <=> ATP + L-Methionine + H2O (R00177, EC 2.5.1.6). Catalysed by S-adenosylmethionine synthetase: LRI_0670.
2. S-Adenosyl-L-methionine <=> S-Adenosyl-L-homocysteine. Reaction R10404. No gene is listed for this step.
3. S-Adenosyl-L-homocysteine <=> S-Ribosyl-L-homocysteine. S-Adenosyl-L-homocysteine + H2O <=> S-Ribosyl-L-homocysteine + Adenine (R00194, EC 3.2.2.9). Catalysed by adenosylhomocysteine nucleosidase: LRI_1308.
4. S-Ribosyl-L-homocysteine <=> L-Homocysteine. S-Ribosyl-L-homocysteine <=> (S)-4,5-Dihydroxypentane-2,3-dione + L-Homocysteine (R01291, EC 4.4.1.21). Catalysed by S-ribosylhomocysteine lyase: LRI_0378.
5. L-Homocysteine <=> L-Cystathionine. Reaction R10305. No gene is listed for this step.
6. L-Cystathionine <=> L-Cysteine. Reaction R01001. No gene is listed for this step.

Glutathione biosynthesis, glutamate => glutathione (module M00118, partly present):
1. L-Glutamate <=> gamma-L-Glutamyl-L-cysteine. ATP + L-Glutamate + L-Cysteine <=> ADP + Orthophosphate + gamma-L-Glutamyl-L-cysteine (R00894, EC 6.3.2.2). Catalysed by glutamate---cysteine ligase: LRI_0584; glutamate---cysteine ligase / glutathione synthase: LRI_1910.
2. gamma-L-Glutamyl-L-cysteine <=> Glutathione. ATP + gamma-L-Glutamyl-L-cysteine + Glycine <=> ADP + Orthophosphate + Glutathione (R00497, EC 6.3.2.3). Catalysed by glutamate---cysteine ligase / glutathione synthase: LRI_1910.

Proline biosynthesis, glutamate => proline (module M00015, partly present):
1. L-Glutamate <=> L-Glutamyl 5-phosphate. ATP + L-Glutamate <=> ADP + L-Glutamyl 5-phosphate (R00239, EC 2.7.2.11). Catalysed by glutamate 5-kinase: LRI_1593.
2. L-Glutamyl 5-phosphate <=> L-Glutamate 5-semialdehyde. Reaction R03313. No gene is listed for this step.
3. L-Glutamate 5-semialdehyde <=> (S)-1-Pyrroline-5-carboxylate. L-Glutamate 5-semialdehyde <=> (S)-1-Pyrroline-5-carboxylate + H2O (R03314). Non-enzymatic.
4. (S)-1-Pyrroline-5-carboxylate <=> L-Proline. L-Proline + NADP+ <=> (S)-1-Pyrroline-5-carboxylate + NADPH + H+ (R01251, EC 1.5.1.2). Catalysed by pyrroline-5-carboxylate reductase: LRI_0037, LRI_1595.

Dissimilatory nitrate reduction, nitrate => ammonia (module M00530, partly present):
1. Nitrate <=> Nitrite. Nitrite + Acceptor + H2O <=> Nitrate + Reduced acceptor (R00798, EC 1.7.99.-). Catalysed by nitrate reductase / nitrite oxidoreductase, alpha subunit: LRI_0965; nitrate reductase / nitrite oxidoreductase, beta subunit: LRI_0966; nitrate reductase gamma subunit: LRI_0968. Alternatively: Nitrate + Hydroquinone <=> Nitrite + Quinone + H2O (R09497, EC 1.7.5.1). Catalysed by nitrate reductase / nitrite oxidoreductase, alpha subunit: LRI_0965; nitrate reductase / nitrite oxidoreductase, beta subunit: LRI_0966; nitrate reductase gamma subunit: LRI_0968.
2. Nitrite <=> Ammonia. Reaction R00787 or R05712. No gene is listed for this step.

Further reactions:
  3-Oxohexanoyl-CoA <=> Butanoyl-CoA + Acetyl-CoA. Acetyl-CoA + Butanoyl-CoA <=> CoA + 3-Oxohexanoyl-CoA (R01177, EC 2.3.1.9). Catalysed by acetyl-CoA C-acetyltransferase: LRI_0061.
  Fumarate <=> (S)-Malate. (S)-Malate <=> Fumarate + H2O (R01082, EC 4.2.1.2). Catalysed by fumarate hydratase, class II: fumC (LRI_0434).
  2-Hydroxymuconate <=> gamma-Oxalocrotonate (R03966, EC 5.3.2.6). Catalysed by 4-oxalocrotonate tautomerase: LRI_0865.
  Acetaldehyde <=> Acetyl-CoA. Acetaldehyde + CoA + NAD+ <=> Acetyl-CoA + NADH + H+ (R00228, EC 1.2.1.10). Catalysed by acetaldehyde dehydrogenase / alcohol dehydrogenase: LRI_1617.
  2-Hydroxy-5-methyl-cis,cis-muconate <=> 2-Oxo-5-methyl-cis-muconate (R05389, EC 5.3.2.6). Catalysed by 4-oxalocrotonate tautomerase: LRI_0865.
  Pyruvate <=> Phosphoenolpyruvate. ATP + Pyruvate + H2O <=> AMP + Phosphoenolpyruvate + Orthophosphate (R00199, EC 2.7.9.2). Catalysed by pyruvate, water dikinase: LRI_1721.
  5'-Methylthioadenosine <=> 5-Methylthio-D-ribose. 5'-Methylthioadenosine + H2O <=> Adenine + 5-Methylthio-D-ribose (R01401, EC 3.2.2.9). Catalysed by adenosylhomocysteine nucleosidase: LRI_1308.
  Pyruvate <=> (S)-2-Acetolactate. (S)-2-Acetolactate + CO2 <=> 2 Pyruvate (R00226, EC 2.2.1.6). Catalysed by acetolactate synthase I/II/III large subunit: LRI_1825.
  2-Oxobutanoate <=> (S)-2-Aceto-2-hydroxybutanoate. Pyruvate + 2-Oxobutanoate <=> (S)-2-Aceto-2-hydroxybutanoate + CO2 (R08648, EC 2.2.1.6). Catalysed by acetolactate synthase I/II/III large subunit: LRI_1825.
  L-2-Aminoadipate <=> 2-Oxoadipate. L-2-Aminoadipate + 2-Oxoglutarate <=> 2-Oxoadipate + L-Glutamate (R01939, EC 2.6.1.39). Catalysed by 2-aminoadipate transaminase: LRI_1629.
  D-Glycerate <=> 2-Phospho-D-glycerate. D-Glycerate + ATP <=> 2-Phospho-D-glycerate + ADP (R08572, EC 2.7.1.165). Catalysed by glycerate 2-kinase: LRI_1284.
  L-Glutamate <=> L-Glutamyl-tRNA(Glu). tRNA(Glu) + L-Glutamate + ATP <=> L-Glutamyl-tRNA(Glu) + Diphosphate + AMP (R05578, EC 6.1.1.24). Catalysed by nondiscriminating glutamyl-tRNA synthetase: gltX (LRI_0769).
  Protoporphyrin <=> Heme. Protoporphyrin + Fe2+ <=> Heme + 2 H+ (R00310, EC 4.98.1.1). Catalysed by protoporphyrin/coproporphyrin ferrochelatase: LRI_0407.
  Glyoxylate + L-Glutamate <=> 2-Oxoglutarate + Glycine. Glycine + 2-Oxoglutarate <=> Glyoxylate + L-Glutamate (R00372, EC 2.6.1.-). Catalysed by 2-aminoadipate transaminase: LRI_1629.
  Glyoxylate <=> Glycine. L-Alanine + Glyoxylate <=> Pyruvate + Glycine (R00369, EC 2.6.1.-). Catalysed by 2-aminoadipate transaminase: LRI_1629.
  Glycine <=> Ammonia. Glycine + Tetrahydrofolate + NAD+ <=> 5,10-Methylenetetrahydrofolate + Ammonia + CO2 + NADH + H+ (R01221, EC 1.4.1.27). Catalysed by dihydrolipoyl dehydrogenase: LRI_1272.
  Uridine <=> alpha-D-Ribose 1-phosphate. Uridine + Orthophosphate <=> Uracil + alpha-D-Ribose 1-phosphate (R01876, EC 2.4.2.2). Catalysed by pyrimidine-nucleoside phosphorylase: LRI_1846.
  Guanosine <=> alpha-D-Ribose 1-phosphate. Guanosine + Orthophosphate <=> Guanine + alpha-D-Ribose 1-phosphate (R02147, EC 2.4.2.1). Catalysed by purine-nucleoside phosphorylase: LRI_1845.
  Adenylyl-[sulfur-carrier protein] <=> Thiocarboxy-[sulfur-carrier protein]. [Enzyme]-S-sulfanylcysteine + Adenylyl-[sulfur-carrier protein] + Reduced acceptor <=> AMP + Thiocarboxy-[sulfur-carrier protein] + [Enzyme]-cysteine + Acceptor (R07461, EC 2.8.1.4). Catalysed by tRNA uracil 4-sulfurtransferase: LRI_1414.
